Fructose and mannose metabolism in Paracoccus denitrificans
Subsystem of Paracoccus_newNamespaces_cFBA (Riemer1818/cattlelyst_models_2021), a genome-scale metabolic model of Paracoccus denitrificans. It holds 10 reactions and 10 genes.
The model file names no subsystems; reactions are grouped by the subsystem or pathway that their identifiers have in BiGG, VMH, KEGG or MetaCyc, so a group may be only a fragment of its pathway.

1. ATP:D-fructose-1-phosphate 6-phosphotransferase, EC 2.7.1.56
   ATP + D-fructose-1-phosphate ⇌ H+ + ADP + D-fructose-1,6-bisphosphate  (cytosol)
   Genes: unknown gene and fig|266.10.peg.838

2. ATP:6-deoxy-L-galactose 1-phosphotransferase, EC 2.7.1.52
   ATP + L-Fucose ⇌ H+ + ADP + L-Fucose 1-phosphate  (cytosol)
   Genes: fig|266.10.peg.838

3. D-Fructose 1-phosphate D-glyceraldehyde-3-phosphate-lyase, EC 4.1.2.13
   D-fructose-1-phosphate ⇌ Glycerone-phosphate + D-Glyceraldehyde  (cytosol)
   Genes: fig|266.10.peg.4054

4. ATP:D-glyceraldehyde 3-phosphotransferase, EC 2.7.1.28
   ATP + D-Glyceraldehyde ⇌ H+ + ADP + Glyceraldehyde3-phosphate  (cytosol)
   Genes: fig|266.10.peg.4383

5. GDP-L-fucose:NADP+ 4-oxidoreductase (3,5-epimerizing), EC 1.1.1.271
   NADP + GDP-L-fucose ⇌ H+ + NADPH + GDP-4-dehydro-D-rhamnose  (cytosol)
   Genes: fig|266.10.peg.3149

6. D-Glucitol:NAD+ 2-oxidoreductase, EC 1.1.1.124, 1.1.1.138, 1.1.1.14
   NAD + Sorbitol ⇌ H+ + NADH + D-Fructose  (cytosol)
   Genes: fig|266.10.peg.3301

7. D-Mannitol:NAD+ 2-oxidoreductase, EC 1.1.1.11, 1.1.1.124, 1.1.1.138
   NAD + D-Mannitol ⇌ H+ + NADH + D-Fructose  (cytosol)
   Genes: fig|266.10.peg.935

8. D-Mannose 6-phosphate 1,6-phosphomutase, EC 5.4.2.8
   D-mannose-6-phosphate ⇌ D-Mannose1-phosphate  (cytosol)
   Genes: fig|266.10.peg.4692 or fig|266.10.peg.4947

9. GTP:alpha-D-mannose-1-phosphate guanylyltransferase, EC 2.7.7.13
   GTP + D-Mannose1-phosphate ⇌ PPi + GDP-mannose  (cytosol)
   Genes: fig|266.10.peg.2120 or fig|266.10.peg.2120

10. GDP mannose 4 6 hydro lyase GDP 4 dehydro 6 deoxy D mannose forming, EC 4.2.1.47
   GDP-mannose → H2O + GDP-4-dehydro-D-rhamnose  (cytosol)
   Genes: fig|266.10.peg.3150